Alanine and aspartate metabolism in Burkholderia cenocepacia PC184
Subsystem of AGORA2 Burkholderia cenocepacia PC184, a genome-scale metabolic model of Burkholderia cenocepacia PC184, version 2.01. It holds 14 reactions and 40 genes.

reaction | equation | compartment | EC | gene rule | PMID
Alanine glyoxylate aminotransferase (irreversible) | L-alanine + glyoxylate => Glycine + Pyruvate | cytosol | 2.6.1.44 | unknown gene and BCPG_RS05015 | -
Alanine dehydrogenase (EC 1.4.1.1) | L-alanine + H2O + NAD+ <=> H+ + NADH + Ammonium + Pyruvate | cytosol | 1.4.1.1 | WP_006479184.1 or BCPG_RS18215 | -
ala-L[c]:3-oxopropanoate aminotransferase | 2-methyl-3-oxopropanoate + L-alanine <=> (S)-3-aminoisobutyric acid + Pyruvate | cytosol | 2.6.1.18 | BCPG_RS09515 or BCPG_RS13785 or BCPG_RS17785 | -
Alanine Racemase | L-alanine <=> D-alanine | cytosol | 5.1.1.1 | (BCPG_RS14420 or WP_006479726.1 or WP_006478469.1) or WP_006478371.1 | -
D-alanine--D-alanine ligase (EC 6.3.2.4) | 2 D-alanine + ATP => ADP + D-Alanyl-D-alanine + H+ + phosphate | cytosol | 6.3.2.4 | - | -
D-Amino acid dehydrogenase | D-alanine + FAD + H2O => FADH2 + Ammonium + Pyruvate | cytosol | 1.4.99.1 | BCPG_RS06985 or WP_023475960.1 or WP_006476555.1 or BCPG_RS30220 or BCPG_RS29685 or BCPG_RS03800 | -
N-Acetyl-L-Aspartate Amidohydrolase | N-acetyl-L-aspartate(2-) + H2O => Acetate + L-aspartate | cytosol | 3.5.1.15 | WP_006478593.1 or BCPG_RS15080 | -
Argininosuccinate Synthase | L-aspartate + ATP + L-citrulline => AMP + N(omega)-(L-Arginino)succinate + H+ + Diphosphate | cytosol | 6.3.4.5 | WP_006479599.1 or BCPG_RS20360 or WP_034174930.1 | -
Argininosuccinate Lyase | N(omega)-(L-Arginino)succinate <=> L-arginine + Fumarate | cytosol | 4.3.2.1 | BCPG_RS12375 or WP_006478117.1 | -
Asparagine Synthase (Glutamine-Hydrolysing) | L-aspartate + ATP + L-glutamine + H2O => AMP + L-asparagine + L-glutamate + H+ + Diphosphate | cytosol | 6.3.5.4 | BCPG_RS27600 or BCPG_RS30590 | -
L-Asparagine:hydroxylamine gamma-aspartyltransferase | L-asparagine + H+ + Hydroxylamine <=> L-Aspartylhydroxamate + Ammonium | cytosol | - | WP_006479350.1 | -
L-Asparagine Amidohydrolase / Cyanoamino Acid Metabolism / Nitrogen Metabolism Ec:3.5.1.1 Ec:3.5.1.38 | L-asparagine + H2O => L-aspartate + Ammonium | cytosol | 3.5.1.38 | BCPG_RS15195 or WP_034174540.1 | -
L-aspartase | L-aspartate => Fumarate + Ammonium | cytosol | 4.3.1.1 | - | -
Aspartate Transaminase | 2-Oxoglutarate + L-aspartate <=> L-glutamate + Oxaloacetate | cytosol | 2.6.1.1 | BCPG_RS07880 or BCPG_RS13450 or BCPG_RS13520 or BCPG_RS25790 or WP_006478300.1 or BCPG_RS30205 or WP_006476169.1 or BCPG_RS21315 or BCPG_RS18085 or BCPG_RS30215 or BCPG_RS30015 or BCPG_RS16455 | -